Oxidative phosphorylation in Scheffersomyces stipitis
Subsystem of Pichia stipitis (Fxe/biomodels), a genome-scale metabolic model of Scheffersomyces stipitis. It holds 11 reactions.

- FADH2 + Ubiquinone => FAD + Ubiquinol in the mitochondria. Succinate reductase, no gene assigned.
- Succinate + FAD <=> Fumarate + FADH2 in the mitochondria. Succinate reductase, no gene assigned.
- 2 H+ [mitochondria] + NADH [mitochondria] + Ubiquinone [mitochondria] => H+ [cytosol] + NAD+ [mitochondria] + Ubiquinol [mitochondria]. NADH:ubiquinone oxidoreductase, no gene assigned.
- ATP + H2O => ADP + Orthophosphate in the mitochondria. ATPase, no gene assigned.
- ATP + H2O => ADP + Orthophosphate in the cytosol. ATPase, no gene assigned.
- ATP + H2O => ADP + Orthophosphate in the cytosol. ATPase, no gene assigned.
- H2O + Diphosphate => H+ + 2 Orthophosphate in the mitochondria. diphosphate phosphohydrolase, no gene assigned.
- 2 H+ [cytosol] + ADP [mitochondria] + Orthophosphate [mitochondria] => 3 H+ [mitochondria] + ATP [mitochondria] + H2O [mitochondria]. ATP phosphohydrolase (H+/K+-exchanging), no gene assigned.
- 2 H+ + Ubiquinol + 0.5 Oxygen => H2O + Ubiquinone in the mitochondria. Alternative oxidase, no gene assigned.
- 2 Ferricytochrome c [mitochondria] + H+ [mitochondria] + Ubiquinol [mitochondria] => 2 H+ [cytosol] + 2 Ferrocytochrome c [mitochondria] + Ubiquinone [mitochondria]. Ubiquinol:ferricytochrome-c oxidoreductase, no gene assigned.
- 4 Ferrocytochrome c [mitochondria] + 8 H+ [mitochondria] + Oxygen [mitochondria] => 4 H+ [cytosol] + 4 Ferricytochrome c [mitochondria] + 2 H2O [mitochondria]. Ferrocytochrome-c:oxygen oxidoreductase, no gene assigned.